E_coli_K12_iJO1366 (ankueken/SCC): Nitrogen Metabolism
Organism: an organism or community that the file does not name
39 reactions and 16 genes.

reaction | equation | compartment | EC | gene rule | PMID
42A12BOOXpp_k1: 4-(2-Aminoethyl)-1,2-benzenediol:oxygen oxidoreductase(deaminating)(flavin-containing)_k1 | Dopamine [periplasm] + H2O [periplasm] + O2 [periplasm] + Enzyme_GPR_979 -> Enzyme_GPR_979_complex | several | 1.4.3.6 | b1386 | -
42A12BOOXpp_k1_rev: 4-(2-Aminoethyl)-1,2-benzenediol:oxygen oxidoreductase(deaminating)(flavin-containing)_k1 | Enzyme_GPR_979_complex -> Dopamine [periplasm] + H2O [periplasm] + O2 [periplasm] + Enzyme_GPR_979 | several | 1.4.3.6 | b1386 | -
PEAMNOpp_k1: Phenethylamine oxidase_k1 | H2O [periplasm] + O2 [periplasm] + Phenethylamine [periplasm] + Enzyme_GPR_979 -> Enzyme_GPR_979_complex | several | 1.4.3.6 | b1386 | -
42A12BOOXpp_k2: 4-(2-Aminoethyl)-1,2-benzenediol:oxygen oxidoreductase(deaminating)(flavin-containing)_k2 | Enzyme_GPR_979_complex -> 3,4-Dihydroxyphenylacetaldehyde [periplasm] + Hydrogen peroxide [periplasm] + Ammonium [periplasm] + Enzyme_GPR_979 | several | 1.4.3.6 | b1386 | -
TYROXDApp_k1: Tyramine:oxygen oxidoreductase(deaminating)(flavin-containing) (periplasm)_k1 | H2O [periplasm] + O2 [periplasm] + Tyramine [periplasm] + Enzyme_GPR_979 -> Enzyme_GPR_979_complex | several | 1.4.3.6 | b1386 | -
PEAMNOpp_k1_rev: Phenethylamine oxidase_k1 | Enzyme_GPR_979_complex -> H2O [periplasm] + O2 [periplasm] + Phenethylamine [periplasm] + Enzyme_GPR_979 | several | 1.4.3.6 | b1386 | -
PEAMNOpp_k2: Phenethylamine oxidase_k2 | Enzyme_GPR_979_complex -> Hydrogen peroxide [periplasm] + Ammonium [periplasm] + Phenylacetaldehyde [periplasm] + Enzyme_GPR_979 | several | 1.4.3.6 | b1386 | -
TYROXDApp_k1_rev: Tyramine:oxygen oxidoreductase(deaminating)(flavin-containing) (periplasm)_k1 | Enzyme_GPR_979_complex -> H2O [periplasm] + O2 [periplasm] + Tyramine [periplasm] + Enzyme_GPR_979 | several | 1.4.3.6 | b1386 | -
TYROXDApp_k2: Tyramine:oxygen oxidoreductase(deaminating)(flavin-containing) (periplasm)_k2 | Enzyme_GPR_979_complex -> 4-Hydroxyphenylacetaldehyde [periplasm] + Hydrogen peroxide [periplasm] + Ammonium [periplasm] + Enzyme_GPR_979 | several | 1.4.3.6 | b1386 | -
ALLTN_k1: allantoinase_k1 | Allantoin [cytosol] + H2O [cytosol] + Enzyme_GPR_871 -> Enzyme_GPR_871_complex | several | 3.5.2.5 | b0512 | -
ALLTN_k1_rev: allantoinase_k1 | Enzyme_GPR_871_complex -> Allantoin [cytosol] + H2O [cytosol] + Enzyme_GPR_871 | several | 3.5.2.5 | b0512 | -
ALLTN_k2: allantoinase_k2 | Enzyme_GPR_871_complex -> Allantoate [cytosol] + H+ [cytosol] + Enzyme_GPR_871 | several | 3.5.2.5 | b0512 | -
CYNTAH_k1: Cyanate aminohydrolase_k1 | Cyanate [cytosol] + 3 H+ [cytosol] + Bicarbonate [cytosol] + Enzyme_GPR_833 -> Enzyme_GPR_833_complex | several | 4.2.1.104 | b0340 | -
CYNTAH_k1_rev: Cyanate aminohydrolase_k1 | Enzyme_GPR_833_complex -> Cyanate [cytosol] + 3 H+ [cytosol] + Bicarbonate [cytosol] + Enzyme_GPR_833 | several | 4.2.1.104 | b0340 | -
CYNTAH_k2: Cyanate aminohydrolase_k2 | Enzyme_GPR_833_complex -> 2 CO2 [cytosol] + Ammonium [cytosol] + Enzyme_GPR_833 | several | 4.2.1.104 | b0340 | -
NHFRBO_k1: NADH:flavorubredoxin oxidoreductase_k1 | H+ [cytosol] + NADH [cytosol] + 2 Nitric oxide [cytosol] + Enzyme_GPR_237 -> Enzyme_GPR_237_complex | several | 1.7.1.14 | b2710 and b2711 | -
NHFRBO_k1_rev: NADH:flavorubredoxin oxidoreductase_k1 | Enzyme_GPR_237_complex -> H+ [cytosol] + NADH [cytosol] + 2 Nitric oxide [cytosol] + Enzyme_GPR_237 | several | 1.7.1.14 | b2710 and b2711 | -
NODOx_k1: nitric oxide dioxygenase_k1 | NADH [cytosol] + 2 Nitric oxide [cytosol] + 2 O2 [cytosol] + Enzyme_GPR_1107 -> Enzyme_GPR_1107_complex | several | 1.14.12.17 | b2552 | -
NODOx_k1_rev: nitric oxide dioxygenase_k1 | Enzyme_GPR_1107_complex -> NADH [cytosol] + 2 Nitric oxide [cytosol] + 2 O2 [cytosol] + Enzyme_GPR_1107 | several | 1.14.12.17 | b2552 | -
NODOy_k1: nitric oxide dioxygenase_k1 | NADPH [cytosol] + 2 Nitric oxide [cytosol] + 2 O2 [cytosol] + Enzyme_GPR_1107 -> Enzyme_GPR_1107_complex | several | 1.14.12.17 | b2552 | -
NODOx_k2: nitric oxide dioxygenase_k2 | Enzyme_GPR_1107_complex -> H+ [cytosol] + NAD+ [cytosol] + 2 Nitrate [cytosol] + Enzyme_GPR_1107 | several | 1.14.12.17 | b2552 | -
NODOy_k1_rev: nitric oxide dioxygenase_k1 | Enzyme_GPR_1107_complex -> NADPH [cytosol] + 2 Nitric oxide [cytosol] + 2 O2 [cytosol] + Enzyme_GPR_1107 | several | 1.14.12.17 | b2552 | -
NODOy_k2: nitric oxide dioxygenase_k2 | Enzyme_GPR_1107_complex -> H+ [cytosol] + NADP+ [cytosol] + 2 Nitrate [cytosol] + Enzyme_GPR_1107 | several | 1.14.12.17 | b2552 | -
NHFRBO_k2: NADH:flavorubredoxin oxidoreductase_k2 | Enzyme_GPR_237_complex -> H2O [cytosol] + Nitrous oxide [cytosol] + NAD+ [cytosol] + Enzyme_GPR_237 | several | 1.7.1.14 | b2710 and b2711 | -
NO3R1bpp_k1: Nitrate reductase (Ubiquinol-8)_k1 | Ubiquinol-8 [cytosol] + Nitrate [periplasm] + Enzyme_GPR_32 -> Enzyme_GPR_32_complex | several | 1.7.99.4 | (b2203 and b2206) and b2202 and b2205 and b2204 | -
NO3R1bpp_k1_rev: Nitrate reductase (Ubiquinol-8)_k1 | Enzyme_GPR_32_complex -> Ubiquinol-8 [cytosol] + Nitrate [periplasm] + Enzyme_GPR_32 | several | 1.7.99.4 | (b2203 and b2206) and b2202 and b2205 and b2204 | -
NO3R2bpp_k1: Nitrate reductase (Menaquinol-8) (periplasm)_k1 | Menaquinol 8 [cytosol] + Nitrate [periplasm] + Enzyme_GPR_33 -> Enzyme_GPR_33_complex | several | 1.7.99.4 | (b2203 and b2206) and b2202 | -
NO3R2bpp_k1_rev: Nitrate reductase (Menaquinol-8) (periplasm)_k1 | Enzyme_GPR_33_complex -> Menaquinol 8 [cytosol] + Nitrate [periplasm] + Enzyme_GPR_33 | several | 1.7.99.4 | (b2203 and b2206) and b2202 | -
NTRIR4pp_k1: nitrite Reductase (Menaquinole-8, periplasm)_k1 | 3 Menaquinol 8 [cytosol] + 2 H+ [periplasm] + Nitrite [periplasm] + Enzyme_GPR_322 -> Enzyme_GPR_322_complex | several | - | b4070 and b4071 and b4072 and b4073 | -
NTRIR3pp_k1_rev: nitrite Reductase (Ubiquinole-8, periplasm)_k1 | Enzyme_GPR_322_complex -> 3 Ubiquinol-8 [cytosol] + 2 H+ [periplasm] + Nitrite [periplasm] + Enzyme_GPR_322 | several | - | b4070 and b4071 and b4072 and b4073 | -
NTRIR3pp_k1: nitrite Reductase (Ubiquinole-8, periplasm)_k1 | 3 Ubiquinol-8 [cytosol] + 2 H+ [periplasm] + Nitrite [periplasm] + Enzyme_GPR_322 -> Enzyme_GPR_322_complex | several | - | b4070 and b4071 and b4072 and b4073 | -
NTRIR3pp_k2: nitrite Reductase (Ubiquinole-8, periplasm)_k2 | Enzyme_GPR_322_complex -> 3 Ubiquinone-8 [cytosol] + 2 H2O [periplasm] + Ammonium [periplasm] + Enzyme_GPR_322 | several | - | b4070 and b4071 and b4072 and b4073 | -
NTRIR4pp_k1_rev: nitrite Reductase (Menaquinole-8, periplasm)_k1 | Enzyme_GPR_322_complex -> 3 Menaquinol 8 [cytosol] + 2 H+ [periplasm] + Nitrite [periplasm] + Enzyme_GPR_322 | several | - | b4070 and b4071 and b4072 and b4073 | -
NTRIR4pp_k2: nitrite Reductase (Menaquinole-8, periplasm)_k2 | Enzyme_GPR_322_complex -> 3 Menaquinone 8 [cytosol] + 2 H2O [periplasm] + Ammonium [periplasm] + Enzyme_GPR_322 | several | - | b4070 and b4071 and b4072 and b4073 | -
NO3R2bpp_k2: Nitrate reductase (Menaquinol-8) (periplasm)_k2 | Enzyme_GPR_33_complex -> Menaquinone 8 [cytosol] + H2O [periplasm] + Nitrite [periplasm] + Enzyme_GPR_33 | several | 1.7.99.4 | (b2203 and b2206) and b2202 | -
NO3R1bpp_k2: Nitrate reductase (Ubiquinol-8)_k2 | Enzyme_GPR_32_complex -> Ubiquinone-8 [cytosol] + H2O [periplasm] + Nitrite [periplasm] + Enzyme_GPR_32 | several | 1.7.99.4 | (b2203 and b2206) and b2202 and b2205 and b2204 | -
UGLYCH_k1: Ureidoglycolate hydrolase_k1 | 2 H+ [cytosol] + H2O [cytosol] + (-)-Ureidoglycolate [cytosol] + Enzyme_GPR_867 -> Enzyme_GPR_867_complex | several | 3.5.3.19 | b0505 | -
UGLYCH_k1_rev: Ureidoglycolate hydrolase_k1 | Enzyme_GPR_867_complex -> 2 H+ [cytosol] + H2O [cytosol] + (-)-Ureidoglycolate [cytosol] + Enzyme_GPR_867 | several | 3.5.3.19 | b0505 | -
UGLYCH_k2: Ureidoglycolate hydrolase_k2 | Enzyme_GPR_867_complex -> CO2 [cytosol] + Glyoxylate [cytosol] + 2 Ammonium [cytosol] + Enzyme_GPR_867 | several | 3.5.3.19 | b0505 | -